One subsystem of MD2 (SystemsBioinformatics/pub-data), a genome-scale metabolic model of Pseudomonas putida KT2440: 3 reactions and 3 genes.

1. Phosphopentomutase, EC 5.4.2.-, 5.4.2.2, 5.4.2.7
   Alpha-D-Ribose 1-phosphate <=> Alpha-D-Ribose 5-phosphate  (cytosol)
   Genes: PP_1777

2. Phosphoribosylpyrophosphate synthetase, EC 2.7.6.1
   ATP + Alpha-D-Ribose 5-phosphate <=> AMP + H+ + 5-Phospho-alpha-D-ribose 1-diphosphate  (cytosol)
   Genes: PP_0722

3. Ribose-1,5-bisphosphokinase, EC 2.7.4.23
   ATP + D-Ribose 1,5-bisphosphate => ADP + 5-Phospho-alpha-D-ribose 1-diphosphate  (cytosol)
   Genes: PP_4469

Subsystem: Ribose Metabolism